One subsystem of AGORA2 Escherichia coli E2348 69, a genome-scale metabolic model of Escherichia coli E2348 69, version 2.01: 30 reactions and 42 genes.

1. homoserine O-succinyltransferase, EC 2.3.1.46
   L-homoserine + Succinyl-CoA → CoA + O-Succinyl-L-homoserine  (cytosol)
   Genes: 216593.1.4027.peg
   MetaNetX MNXR3051

2. O-succinylhomoserine lyase reversible, EC 4.2.99.9
   L-cysteine + O-Succinyl-L-homoserine ⇌ L-cystathionine + H+ + Succinate  (cytosol)
   Genes: WP_000197205.1 or L890_RS12645
   MetaNetX MNXR15065

3. cystathionine b-lyase, EC 4.4.1.8
   L-cystathionine + H2O → L-homocysteine + Ammonium + Pyruvate  (cytosol)
   Genes: 216593.1.5148_18.peg
   MetaNetX MNXR93712

4. Adenosylhomocysteinase, EC 3.3.1.1
   S-Adenosyl-L-homocysteine + H2O ⇌ Adenosine + L-homocysteine  (cytosol)
   Genes: WP_000891621.1 or L890_RS10920
   MetaNetX MNXR578

5. Cystathionine Beta-Synthase, EC 4.2.1.22
   L-homocysteine + L-serine → L-cystathionine + H2O  (cytosol)
   Genes: 216593.1.2306_7.peg or 216593.1.2312_5.peg
   Rhea 10115; KEGG R01290; MetaNetX MNXR97019

6. Methionine Synthase, EC 2.1.1.13
   5-Methyltetrahydrofolate + L-homocysteine → H+ + L-methionine + 5,6,7,8-Tetrahydrofolate  (cytosol)
   Genes: 216593.1.4022.peg
   Rhea 11175; KEGG R00946; MetaNetX MNXR101481

7. Methionine Adenosyltransferase, EC 2.5.1.6
   ATP + H2O + L-methionine → S-Adenosyl-L-methionine + phosphate + Diphosphate  (cytosol)
   Genes: L890_RS14400
   Rhea 21083; KEGG R00177; MetaNetX MNXR101407

8. Methyltransferase, EC 2.1.1.-
   5 Methyltetrahydropteroyltri L glutamate + S-Adenosyl-L-homocysteine + H+ ⇌ S-Adenosyl-L-methionine + Tetrahydropteroyltri L glutamate  (cytosol)
   Genes: WP_000153938.1 or L890_RS05970
   MetaNetX MNXR29256

9. S-adenosyl-L-methionine:(S)-coclaurine-N-methyltransferase
   S-Adenosyl-L-methionine + (S)-Coclaurine ⇌ S-Adenosyl-L-homocysteine + H+ + (S)-N-Methylcoclaurine  (cytosol)
   Genes: WP_001286539.1 or L890_RS00910

10. S-adenosylhomocysteine nucleosidase reversible, EC 3.2.2.9
   S-Adenosyl-L-homocysteine + H2O ⇌ Adenine + S-Ribosyl-L-homocysteine  (cytosol)
   Genes: L890_RS07400 and L890_RS07400
   MetaNetX MNXR579

11. S-ribosylhomocysteine cleavage enzyme, EC 4.4.1.21
   S-Ribosyl-L-homocysteine → 4,5-dihydroxy-2,3-pentanedione + L-homocysteine  (cytosol)
   Genes: L890_RS22690 or WP_001130211.1
   MetaNetX MNXR4623

12. 5 methyltetrahydropteroyltriglutamate homocysteine S methyltransferase, EC 2.1.1.14
   5 Methyltetrahydropteroyltri L glutamate + L-homocysteine → L-methionine + Tetrahydropteroyltri L glutamate  (cytosol)
   Genes: 216593.1.4637_18.peg
   MetaNetX MNXR7613

13. methionine g lyase, EC 4.4.1.11
   H2O + L-methionine → 2-Oxobutanoate + Methanethiol + Ammonium  (cytosol)
   Genes: L890_RS06440
   MetaNetX MNXR83302

14. O-succinylhomoserine lyase (elimination), reversible, EC 4.2.99.9
   H2O + O-Succinyl-L-homoserine ⇌ 2-Oxobutanoate + H+ + Ammonium + Succinate  (cytosol)
   Genes: WP_000197205.1 or L890_RS12645
   MetaNetX MNXR84197

15. L-methionine methanethiol-lyase
   L-methionine ⇌ 2-Aminobut-2-enoate + Methanethiol  (cytosol)
   Genes: L890_RS06440

16. L-methionine-S-oxide reductase, reversible, EC 1.8.4.13, 1.8.4.14
   L-Methionine Sulfoxide + Reduced thioredoxin ⇌ H2O + L-methionine + Oxidized thioredoxin  (cytosol)
   Genes: L890_RS15670
   MetaNetX MNXR83306

17. cysteine synthase (Thiosulfate), EC 2.5.1.47
   O-Acetyl-L-serine + Reduced thioredoxin + thiosulfate(2-) ⇌ Acetate + L-cysteine + H+ + Sulfite + Oxidized thioredoxin  (cytosol)
   Genes: L890_RS16330
   MetaNetX MNXR82091

18. Cysteine Desulfhydrase, EC 4.4.1.1
   L-cysteine + H2O → Hydrogen sulfide + Ammonium + Pyruvate  (cytosol)
   Genes: WP_001339999.1 or L890_RS00460
   MetaNetX MNXR82085

19. cysteine synthase, EC 2.5.1.47
   O-Acetyl-L-serine + Hydrogen sulfide → Acetate + L-cysteine + H+  (cytosol)
   Genes: 216593.1.2306_7.peg or 216593.1.2312_5.peg
   MetaNetX MNXR30965

20. Cysteine Transaminase, EC 2.6.1.1, 2.6.1.3
   2-Oxoglutarate + L-cysteine ⇌ L-glutamate + 3-mercaptopyruvate  (cytosol)
   Genes: WP_000612044.1
   KEGG R00896; MetaNetX MNXR96990

21. 2-keto-4-methylthiobutyrate transamination, EC 2.6.1.5, 2.6.1.57
   2-keto-4-methylthiobutyrate + L-glutamate → 2-Oxoglutarate + L-methionine  (cytosol)
   Genes: L890_RS23620
   KEGG R07396; MetaNetX MNXR95923

22. 3-Mercaptopyruvate:Cyanide Sulfurtransferase, EC 2.8.1.2
   3-mercaptopyruvate + Sulfite → Pyruvate + thiosulfate(2-)  (cytosol)
   Genes: WP_000951213.1 or L890_RS09055
   Rhea 21743; KEGG R03105

23. 3-sulfolactate bisulfite-lyase
   3-Sulfolactate ⇌ H+ + Pyruvate + Sulfite  (cytosol)
   Genes: L890_RS12860 or WP_001237796.1

24. 3-Mercaptolactate:NAD+ Oxidoreductase, EC 1.1.1.27
   3-Mercaptolactate + NAD+ ⇌ H+ + 3-mercaptopyruvate + NADH  (cytosol)
   Genes: L890_RS10515
   MetaNetX MNXR69411

25. 3-Mercaptopyruvate Sulfurtransferase, EC 2.8.1.2
   hydrogen cyanide + 3-mercaptopyruvate → H+ + Pyruvate + thiocyanate  (cytosol)
   Genes: L890_RS09055 or WP_000951213.1
   KEGG R03106; MetaNetX MNXR101422

26. O-Acetyl-L-homoserine succinate-lyase (adding cysteine), EC 2.5.1.48
   O-Acetyl-L-homoserine + L-cysteine → Acetate + L-cystathionine + H+  (cytosol)
   Genes: 216593.1.4774.peg
   MetaNetX MNXR79604

27. S-adenosyl-L-methionine:S-adenosyl-L-methionine 3-amino-3-carboxypropyltransferase
   3 S-Adenosyl-L-methionine ⇌ 3 5-Methylthioadenosine + 4 H+ + Nicotianamine  (cytosol)
   Genes: L890_RS16330

28. RE3009C
   Phosphoadenosine phosphosulfate + Reduced thioredoxin → 2 H+ + adenosine 3,5-bismonophosphate(4-) + Sulfite + Oxidized thioredoxin  (cytosol)
   Genes: (L890_RS16840 and unknown gene) or (WP_000526467.1 or WP_000534669.1 or WP_000213028.1)
   MetaNetX MNXR83571

29. Serine acetyltransferase (EC 2.3.1.30)
   Acetyl-CoA + L-serine → O-Acetyl-L-serine + CoA  (cytosol)
   Genes: 216593.1.3254_4.peg or 216593.1.4347_1.peg
   MetaNetX MNXR4808

30. L-Serine Ammonia-Lyase Ec:4.3.1.17
   L-serine → Ammonium + Pyruvate  (cytosol)
   Genes: WP_000624298.1 or WP_000622137.1 or ((L890_RS17760 or L890_RS16635 or L890_RS13920) and (L890_RS13920 or L890_RS16635 or L890_RS17760))
   MetaNetX MNXR84190

Subsystem: Methionine and cysteine metabolism